One subsystem of 1896971.0 (lanl/friendlyNets), a genome-scale metabolic model of Azospirillum sp. 47_25: 3 reactions.
The model file names no subsystems; reactions are grouped by the subsystem or pathway that their identifiers have in BiGG, VMH, KEGG or MetaCyc, so a group may be only a fragment of its pathway.

1. RXN-8629, EC 1.8.1.4
   DIHYDROLIPOYL-GCVH + NAD -> PROTEIN-LIPOYLLYSINE + NADH + H+  (cytosol)

2. glycine:H-protein-lipoyllysine oxidoreductase (decarboxylating, acceptor-amino-methylating), EC 1.4.4.2
   Glycine + H+ + PROTEIN-LIPOYLLYSINE -> CO2 + AMINOMETHYLDIHYDROLIPOYL-GCVH  (cytosol)

3. [protein]-8-S-aminomethyldihydrolipoyllysine:tetrahydrofolate aminomethyltransferase (ammonia-forming), EC 2.1.2.10
   AMINOMETHYLDIHYDROLIPOYL-GCVH + Tetrahydrofolate -> NH3 + 5-10-Methylenetetrahydrofolate + DIHYDROLIPOYL-GCVH  (cytosol)

Subsystem: glycine biosynthesis II